Cell wall biosynthesis in Acinetobacter baumannii IS 123
Subsystem of AGORA2 Acinetobacter baumannii IS 123, a genome-scale metabolic model of Acinetobacter baumannii IS 123, version 2.01. It holds 31 reactions and 18 genes.

- Ethanolamine => Acetaldehyde + Ammonium in the cytosol. Ethanolamine ammonia-lyase (EC 4.3.1.7), encoded by ACINIS123_RS22540 or ACINIS123_RS22545.
- Acetyl-CoA + D-Glucosamine 1-phosphate => N-Acetyl-D-glucosamine 1-phosphate + CoA + H+ in the cytosol. glucosamine-1-phosphate N-acetyltransferase (EC 2.3.1.157), encoded by 903899.3.2238_5_4.peg.
- ATP + Ammonium + Undecaprenyl-diphospho-N-acetylmuramoyl-(N-acetylglucosamine)-L-alanyl-D-glutamyl-L-lysyl-D-alanyl-D-alanine => ADP + H+ + phosphate + Undecaprenyl-diphospho-N-acetylmuramoyl-(N-acetylglucosamine)-L-alanyl-D-glutaminyl-L-lysyl-D-alanyl-D-alanine in the cytosol. glutamine synthetase (uaaAgld) (EC 6.3.1.2), encoded by ACINIS123_RS23755.
- 3-hydroxyadipyl-CoA + NAD+ => 2 H+ + NADH + 3-Oxoadipyl-CoA in the cytosol. 3-hydroxybutyryl-CoA dehydrogenase (EC 1.1.1.157), no gene assigned.
- D-Glucosamine 1-phosphate <=> D-Glucosamine 6-phosphate in the cytosol. phosphoglucosamine mutase (EC 5.4.2.10), encoded by 903899.3.2161_3.peg.
- Prenol-45n teichoic acid + 45 UDPglucose <=> 45 H+ + Prenol-45n teichoic acid-glucose substituted + 45 UDP in the cytosol. Polyglycerol-phosphate alpha-glucosyltransferase, encoded by ACINIS123_RS13700 or ACINIS123_RS0104185.
- dTDP-4-dehydro-6-deoxy-alpha-D-glucose(2-) => dTDP-4-dehydro-6-deoxy-L-mannose(2-) in the cytosol. DTDP-4-Dehydrorhamnose 3, 5-Epimerase (EC 5.1.3.13), no gene assigned.
- Myristoyllipoteichoic acid (n=24), linked, unsubstituted + 24 UDPglucose <=> 24 H+ + Myristoyllipoteichoic acid (n=24), linked, glucose substituted + 24 UDP in the cytosol. Myristoyl-lipoteichoic acid synthesis n=24 linked glucose substituted, encoded by ACINIS123_RS0104185 or ACINIS123_RS13700.
- Palmitoyllipoteichoic acid (n=24), linked, unsubstituted + 24 UDPglucose <=> 24 H+ + Palmitoyllipoteichoic acid (n=24), linked, glucose substituted + 24 UDP in the cytosol. Palmitoyl-lipoteichoic acid synthesis n=24 linked glucose substituted, encoded by ACINIS123_RS0104185 or ACINIS123_RS13700.
- Stearoyllipoteichoic acid (n=24), linked, unsubstituted + 24 UDPglucose <=> 24 H+ + Stearoyllipoteichoic acid (n=24), linked, glucose substituted + 24 UDP in the cytosol. Stearoyl-lipoteichoic acsd synthesis n=24 linked glucose substituted, encoded by ACINIS123_RS0104185 or ACINIS123_RS13700.
- Anteisopentadecanoyllipoteichoic acid (n=24), linked, unsubstituted + 24 UDPglucose <=> Anteisopentadecanoyllipoteichoic acid (n=24), linked, glucose substituted + 24 H+ + 24 UDP in the cytosol. Anteisopentadecanoyl-lipoteichoic acid synthesis n=24 linked glucose substituted, encoded by ACINIS123_RS0104185 or ACINIS123_RS13700.
- Anteisoheptadecanoyllipoteichoic acid (n=24), linked, unsubstituted + 24 UDPglucose <=> Anteisoheptadecanoyllipoteichoic acid (n=24), linked, glucose substituted + 24 H+ + 24 UDP in the cytosol. Anteisoheptadecanoyl-lipoteichoic acid synthesis n=24 linked glucose substituted, encoded by ACINIS123_RS13700 or ACINIS123_RS0104185.
- Isotetradecanoyllipoteichoic acid (n=24), linked, unsubstituted + 24 UDPglucose <=> 24 H+ + Isotetradecanoyllipoteichoic acid (n=24), linked, glucose substituted + 24 UDP in the cytosol. Isotetradecanoyl-lipoteichoic acid synthesis n=24 linked glucose substituted, encoded by ACINIS123_RS13700 or ACINIS123_RS0104185.
- Isopentadecanoyllipoteichoic acid (n=24), linked, unsubstituted + 24 UDPglucose <=> 24 H+ + Isopentadecanoyllipoteichoic acid (n=24), linked, glucose substituted + 24 UDP in the cytosol. Isopentadecanoyl-lipoteichoic acid synthesis n=24 linked glucose substituted, encoded by ACINIS123_RS0104185 or ACINIS123_RS13700.
- Isohexadecanoyllipoteichoic acid (n=24), linked, unsubstituted + 24 UDPglucose <=> 24 H+ + Isohexadecanoyllipoteichoic acid (n=24), linked, glucose substituted + 24 UDP in the cytosol. Isohexadecanoyl-lipoteichoic acid synthesis n=24 linked glucose substituted, encoded by ACINIS123_RS13700 or ACINIS123_RS0104185.
- Isoheptadecanoyllipoteichoic acid (n=24), linked, unsubstituted + 24 UDPglucose <=> 24 H+ + Isoheptadecanoyllipoteichoic acid (n=24), linked, glucose substituted + 24 UDP in the cytosol. Isoheptadecanoyl-lipoteichoic acid synthesis n=24 linked glucose substituted, encoded by ACINIS123_RS13700 or ACINIS123_RS0104185.
- H+ + NADPH + UDP-N-acetyl-3-O-(1-carboxyvinyl)-D-glucosamine => NADP+ + UDP-N-acetylmuramate in the cytosol. UDP-N-acetylenolpyruvoylglucosamine reductase (EC 1.1.1.158), encoded by ACINIS123_RS22240.
- L-alanine + ATP + UDP-N-acetylmuramate => ADP + H+ + phosphate + UDP-N-acetylmuramoyl-L-alanine in the cytosol. UDP-N-acetylmuramoyl-L-alanine synthetase (EC 6.3.2.8), encoded by ACINIS123_RS15640.
- ATP + D-Glutamate + UDP-N-acetylmuramoyl-L-alanine => ADP + H+ + phosphate + UDP-N-acetylmuramoyl-L-alanyl-D-glutamate in the cytosol. UDP-N-acetylmuramoyl-L-alanyl-D-glutamate synthetase (EC 6.3.2.9), encoded by ACINIS123_RS20395.
- meso-2,6-Diaminoheptanedioate + ATP + UDP-N-acetylmuramoyl-L-alanyl-D-glutamate => ADP + H+ + phosphate + UDP-N-acetylmuramoyl-L-alanyl-D-gamma-glutamyl-meso-2,6-diaminopimelate in the cytosol. UDP-N-acetylmuramoyl-L-alanyl-D-glutamyl-meso-2,6-diaminopimelate synthetase (EC 6.3.2.13), encoded by ACINIS123_RS14980.
- D-Alanyl-D-alanine + ATP + UDP-N-acetylmuramoyl-L-alanyl-D-gamma-glutamyl-meso-2,6-diaminopimelate => ADP + H+ + phosphate + UDP-N-acetylmuramoyl-L-alanyl-D-glutamyl-meso-2,6-diaminopimeloyl-D-alanyl-D-alanine in the cytosol. UDP-N-acetylmuramoyl-L-alanyl-D-glutamyl-meso-2,6-diaminopimeloyl-D-alanyl-D-alanine synthetase (EC 6.3.2.15), no gene assigned.
- Undecaprenyl phosphate + UDP-N-acetylmuramoyl-L-alanyl-D-glutamyl-meso-2,6-diaminopimeloyl-D-alanyl-D-alanine => Undecaprenyl-diphospho-N-acetylmuramoyl-L-alanyl-D-glutamyl-meso-2,6-diaminopimeloyl-D-alanyl-D-alanine + UMP in the cytosol. phospho-N-acetylmuramoyl-pentapeptide-transferase (meso-2,6-diaminopimelate) (EC 2.7.8.13), encoded by ACINIS123_RS14970.
- UDP-N-acetyl-alpha-D-glucosamine(2-) + Undecaprenyl-diphospho-N-acetylmuramoyl-L-alanyl-D-glutamyl-meso-2,6-diaminopimeloyl-D-alanyl-D-alanine => H+ + Undecaprenyl-diphospho-N-acetylmuramoyl-(N-acetylglucosamine)-L-ala-D-glu-meso-2,6-diaminopimeloyl-D-ala-D-ala + UDP in the cytosol. UDP-N-acetylglucosamine-N-acetylmuramyl-(pentapeptide)pyrophosphoryl-undecaprenol N-acetylglucosamine transferase (EC 2.4.1.227), encoded by ACINIS123_RS15645.
- ATP + Ammonium + Undecaprenyl-diphospho-N-acetylmuramoyl-(N-acetylglucosamine)-L-ala-D-glu-meso-2,6-diaminopimeloyl-D-ala-D-ala => ADP + H+ + phosphate + Undecaprenyl-diphospho-N-acetylmuramoyl-(N-acetylglucosamine)-L-alanyl-D-glutaminyl-meso-2,6-diaminopimeloyl-D-alanyl-D-alanine in the cytosol. glutamine synthetase (uaagmda) (EC 6.3.1.2), encoded by ACINIS123_RS23755.
- Peptidoglycan polymer (n-1 subunits) + H+ + Undecaprenyl-diphospho-N-acetylmuramoyl-(N-acetylglucosamine)-L-ala-D-glu-meso-2,6-diaminopimeloyl-D-ala-D-ala => Peptidoglycan polymer (n subunits) + CO2 + Undecaprenyl diphosphate in the cytosol. Peptidoglycan subunit synthesis, encoded by ACINIS123_RS23410 or ACINIS123_RS14955.
- H2O + Undecaprenyl diphosphate => H+ + phosphate + Undecaprenyl phosphate in the cytosol. undecaprenyl-diphosphatase (EC 3.6.1.27), encoded by ACINIS123_RS13025.
- UDP-N-acetylmuramoyl-L-alanyl-gamma-D-glutamyl-L-lysyl-D-alanyl-D-alanine + Undecaprenyl phosphate => Undecaprenyl-diphospho-N-acetylmuramoyl-L-alanyl-gamma-D-glutamyl-L-lysyl-D-alanyl-D-alanine + UMP in the cytosol. phospho-N-acetylmuramoyl-pentapeptide-transferase (gamma-glutamate) (EC 2.7.8.13), encoded by ACINIS123_RS14970.
- Undecaprenyl-diphospho-N-acetylmuramoyl-L-alanyl-gamma-D-glutamyl-L-lysyl-D-alanyl-D-alanine + UDP-N-acetyl-alpha-D-glucosamine(2-) => H+ + Undecaprenyl-diphospho-N-acetylmuramoyl-(N-acetylglucosamine)-L-alanyl-gamma-D-glutamyl-L-lysyl-D-alanyl-D-alanine + UDP in the cytosol. UDP-N-acetylglucosamine-N-acetylmuramyl-(pentapeptide)pyrophosphoryl-undecaprenol N-acetylglucosamine transferase (EC 2.4.1.227), encoded by ACINIS123_RS15645.
- ATP + Ammonium + Undecaprenyl-diphospho-N-acetylmuramoyl-(N-acetylglucosamine)-L-alanyl-gamma-D-glutamyl-L-lysyl-D-alanyl-D-alanine => ADP + H+ + phosphate + Undecaprenyl-diphospho-N-acetylmuramoyl-(N-acetylglucosamine)-L-alanyl-D-isoglutaminyl-L-lysyl-D-alanyl-D-alanine in the cytosol. glutamine synthetase (uaaGgla) (EC 6.3.1.2), encoded by ACINIS123_RS23755.
- Farnesyl diphosphate + 8 Isopentenyl diphosphate => 8 Diphosphate + Undecaprenyl diphosphate in the cytosol. Undecaprenyl diphosphate synthase (EC 2.5.1.31), encoded by ACINIS123_RS22000.
- 2-Octaprenyl-6-methoxy-1,4-benzoquinone + S-Adenosyl-L-methionine => 2-Octaprenyl-3-methyl-6-methoxy-1,4-benzoquinone + S-Adenosyl-L-homocysteine + H+ in the cytosol. URFGTT (EC 2.1.1.-), encoded by 903899.3.3276_13.peg.